Generated from BioCyc Pathway/Genome Database (bernardnguyen/RetSynth): the visual cycle II (molluscs)
Organism: an organism or community that the file does not name
4 reactions and 1 gene.

1. RXN-13352-11C-Retinal-RALBPs/Metarhodopsin-Rh1//Rhodopsin-Rh1/All-trans-retinal-RALBPs.77.
   an 11-cis-retinal-[retinal-binding protein] + a metarhodopsin Rh1 => a rhodopsin Rh1 + an all-trans-retinal-[retinal-binding protein]  (CCO-CYTOSOL)
   Genes: G-15139

2. RXN-13352-11C-Retinal-RALBPs/Metarhodopsins-II//Rhodopsins/All-trans-retinal-RALBPs.74.
   an 11-cis-retinal-[retinal-binding protein] + a metarhodopsin II => a rhodopsin + an all-trans-retinal-[retinal-binding protein]  (CCO-CYTOSOL)
   Genes: G-15139

3. RXN-13351-11C-Retinal-RALBPs/Metarhodopsin-Rh1//Rhodopsin-Rh1/All-trans-retinal-RALBPs.77.
   an 11-cis-retinal-[retinal-binding protein] + a metarhodopsin Rh1 => a rhodopsin Rh1 + an all-trans-retinal-[retinal-binding protein]  (CCO-CYTOSOL)
   Genes: G-15139

4. RXN-13351-11C-Retinal-RALBPs/Metarhodopsins-II//Rhodopsins/All-trans-retinal-RALBPs.74.
   an 11-cis-retinal-[retinal-binding protein] + a metarhodopsin II => a rhodopsin + an all-trans-retinal-[retinal-binding protein]  (CCO-CYTOSOL)
   Genes: G-15139